90245.4 (emmamglass/PATHGENN): Pentose and glucuronate interconversions
Organism: Oligella urethralis
5 reactions and 5 genes.
The model file names no subsystems; reactions are grouped by the subsystem or pathway that their identifiers have in BiGG, VMH, KEGG or MetaCyc, so a group may be only a fragment of its pathway.
The model names genes by KEGG entries, such as abd:ABTW07_2160. These are probably homologs, not this organism's own genes.

1. 2,5-dioxopentanoate:NADP+ 5-oxidoreductase (rxn00196_c), EC 1.2.1.26, 1.2.1.3
   2,5-Dioxopentanoate + H2O + NADP ⇌ NADPH + 2-Oxoglutarate + 2 H+  (cytosol)
   Genes: abd:ABTW07_2160

2. D-Altronate:NAD+ 3-oxidoreductase (rxn01857_c), EC 1.1.1.58
   D-Altronate + NAD ⇌ D-Tagaturonate + NADH + H+  (cytosol)
   Genes: sbu:SpiBuddy_3010

3. GALU (rxn38117_c), EC 2.7.7.9
   UTP + Glucose-1-phosphate ⇌ PPi + UDP-glucose  (cytosol)
   Genes: our:CEQ07_00435

4. D-arabinitol:NAD 4-oxidoreductase (rxn03883_c), EC 1.1.1.11
   D-Lyxitol + NAD ⇌ NADH + H+ + D-Lyxulose  (cytosol)
   Genes: psts:E05_23030

5. Xylulokinase (rxn32122_c), EC 2.7.1.17
   D-Lyxulose + ATP ⇌ D-Xylulose5-phosphate + ADP + H+  (cytosol)
   Genes: snr:SNOUR_41080

Genes: snr:SNOUR_41080, abd:ABTW07_2160, sbu:SpiBuddy_3010, our:CEQ07_00435, psts:E05_23030